One subsystem of ecModel_batch (SysBioChalmers/EnzymeConstrained_humanModels), a genome-scale metabolic model of Homo sapiens: 34 reactions and 99 genes.

reaction | equation | compartment | EC | gene rule | PMID
(arm) | H2O + PPi => pmet_HMR_3975 | endoplasmic reticulum | - | LHPP or PPA2 or PRUNE1 or PPA1 | -
(No1) | pmet_HMR_3975 [endoplasmic reticulum] + 4.9759e-06 prot_Q9H008 [extracellular] => H+ [endoplasmic reticulum] + 2 Pi [endoplasmic reticulum] | several | - | LHPP | -
(No2) | pmet_HMR_3975 [endoplasmic reticulum] + 4.9759e-06 prot_Q9H2U2 [extracellular] => H+ [endoplasmic reticulum] + 2 Pi [endoplasmic reticulum] | several | - | PPA2 | -
(No3) | pmet_HMR_3975 [endoplasmic reticulum] + 4.9759e-06 prot_Q86TP1 [extracellular] => H+ [endoplasmic reticulum] + 2 Pi [endoplasmic reticulum] | several | - | PRUNE1 | -
(No4) | pmet_HMR_3975 [endoplasmic reticulum] + 4.9759e-06 prot_Q15181 [extracellular] => H+ [endoplasmic reticulum] + 2 Pi [endoplasmic reticulum] | several | - | PPA1 | -
(arm) | H2O + PPi => pmet_HMR_3977 | cytosol | - | LHPP or PPA2 or PRUNE1 or PPA1 | -
(No1) | 4.9759e-06 prot_Q9H008 [extracellular] + pmet_HMR_3977 [cytosol] => H+ [cytosol] + 2 Pi [cytosol] | several | - | LHPP | -
(No2) | 4.9759e-06 prot_Q9H2U2 [extracellular] + pmet_HMR_3977 [cytosol] => H+ [cytosol] + 2 Pi [cytosol] | several | - | PPA2 | -
(No3) | 4.9759e-06 prot_Q86TP1 [extracellular] + pmet_HMR_3977 [cytosol] => H+ [cytosol] + 2 Pi [cytosol] | several | - | PRUNE1 | -
(No4) | 4.9759e-06 prot_Q15181 [extracellular] + pmet_HMR_3977 [cytosol] => H+ [cytosol] + 2 Pi [cytosol] | several | - | PPA1 | -
(arm) | H2O + PPi => pmet_HMR_3979 | peroxisome | - | LHPP or PPA2 or PRUNE1 or PPA1 | -
(No1) | 4.9759e-06 prot_Q9H008 [extracellular] + pmet_HMR_3979 [peroxisome] => H+ [peroxisome] + 2 Pi [peroxisome] | several | - | LHPP | -
(No2) | 4.9759e-06 prot_Q9H2U2 [extracellular] + pmet_HMR_3979 [peroxisome] => H+ [peroxisome] + 2 Pi [peroxisome] | several | - | PPA2 | -
(No3) | 4.9759e-06 prot_Q86TP1 [extracellular] + pmet_HMR_3979 [peroxisome] => H+ [peroxisome] + 2 Pi [peroxisome] | several | - | PRUNE1 | -
(No4) | 4.9759e-06 prot_Q15181 [extracellular] + pmet_HMR_3979 [peroxisome] => H+ [peroxisome] + 2 Pi [peroxisome] | several | - | PPA1 | -
(arm) | FADH2 + ubiquinone => pmet_HMR_6911 | mitochondria | - | ETFB or ETFA or SDHC or ETFDH | -
(No1) | pmet_HMR_6911 [mitochondria] + 3.4125e-06 prot_P38117 [extracellular] => FAD [mitochondria] + ubiquinol [mitochondria] | several | - | ETFB | -
(No2) | pmet_HMR_6911 [mitochondria] + 3.4125e-06 prot_P13804 [extracellular] => FAD [mitochondria] + ubiquinol [mitochondria] | several | - | ETFA | -
(No3) | 3.4125e-06 prot_Q99643 [extracellular] + pmet_HMR_6911 [mitochondria] => FAD [mitochondria] + ubiquinol [mitochondria] | several | - | SDHC | -
(No4) | pmet_HMR_6911 [mitochondria] + 3.4125e-06 prot_Q16134 [extracellular] => FAD [mitochondria] + ubiquinol [mitochondria] | several | - | ETFDH | -
(arm) | H2O + PPi => pmet_HMR_6912 | mitochondria | - | LHPP or PPA2 or PRUNE1 or PPA1 | -
(No1) | 4.9759e-06 prot_Q9H008 [extracellular] + pmet_HMR_6912 [mitochondria] => H+ [mitochondria] + 2 Pi [mitochondria] | several | - | LHPP | -
(No2) | 4.9759e-06 prot_Q9H2U2 [extracellular] + pmet_HMR_6912 [mitochondria] => H+ [mitochondria] + 2 Pi [mitochondria] | several | - | PPA2 | -
(No3) | 4.9759e-06 prot_Q86TP1 [extracellular] + pmet_HMR_6912 [mitochondria] => H+ [mitochondria] + 2 Pi [mitochondria] | several | - | PRUNE1 | -
(No4) | 4.9759e-06 prot_Q15181 [extracellular] + pmet_HMR_6912 [mitochondria] => H+ [mitochondria] + 2 Pi [mitochondria] | several | - | PPA1 | -
(No1) | ADP [mitochondria] + Pi [mitochondria] + 3 H+ [inner mitochondria] + 1.634e-05 prot_O75947 [extracellular] + 1.634e-05 prot_O75964 [extracellular] + 1.634e-05 prot_P00846 [extracellular] + 1.634e-05 prot_P03928 [extracellular] + 1.634e-05 prot_P05496 [extracellular] + 1.634e-05 prot_P06576 [extracellular] + 1.634e-05 prot_P18859 [extracellular] + 1.634e-05 prot_P24539 [extracellular] + 1.634e-05 prot_P25705 [extracellular] + 1.634e-05 prot_P30049 [extracellular] + 1.634e-05 prot_P36542 [extracellular] + 1.634e-05 prot_P48047 [extracellular] + 1.634e-05 prot_P48201 [extracellular] + 1.634e-05 prot_P56134 [extracellular] + 1.634e-05 prot_P56378 [extracellular] + 1.634e-05 prot_P56381 [extracellular] + 1.634e-05 prot_P56385 [extracellular] + 1.634e-05 prot_Q06055 [extracellular] + 1.634e-05 prot_Q96IX5 [extracellular] => ATP [mitochondria] + 2 H+ [mitochondria] + H2O [mitochondria] | several | - | ATP5F1D and ATP5F1B and ATP5PB and ATP5F1E and ATP5MC2 and ATP5F1A and ATP5MC3 and ATP5PF and ATP5MJ and ATP5MC1 and ATP5F1C and ATP5MG and ATP5PD and ATP5ME and ATP5MK and MT-ATP6 and MT-ATP8 and ATP5MF and ATP5PO | -
(No1) | 5 H+ [mitochondria] + NADH [mitochondria] + ubiquinone [mitochondria] + 0.00010288 prot_O00217 [extracellular] + 0.00010288 prot_O00483 [extracellular] + 0.00010288 prot_O14561 [extracellular] + 0.00010288 prot_O15239 [extracellular] + 0.00010288 prot_O43181 [extracellular] + 0.00010288 prot_O43674 [extracellular] + 0.00010288 prot_O43676 [extracellular] + 0.00010288 prot_O43677 [extracellular] + 0.00010288 prot_O43678 [extracellular] + 0.00010288 prot_O43920 [extracellular] + 0.00010288 prot_O75251 [extracellular] + 0.00010288 prot_O75306 [extracellular] + 0.00010288 prot_O75380 [extracellular] + 0.00010288 prot_O75438 [extracellular] + 0.00010288 prot_O75489 [extracellular] + 0.00010288 prot_O95139 [extracellular] + 0.00010288 prot_O95167 [extracellular] + 0.00010288 prot_O95168 [extracellular] + 0.00010288 prot_O95169 [extracellular] + 0.00010288 prot_O95178 [extracellular] + 0.00010288 prot_O95298 [extracellular] + 0.00010288 prot_O95299 [extracellular] + 0.00010288 prot_O96000 [extracellular] + 0.00010288 prot_P03886 [extracellular] + 0.00010288 prot_P03891 [extracellular] + 0.00010288 prot_P03897 [extracellular] + 0.00010288 prot_P03901 [extracellular] + 0.00010288 prot_P03905 [extracellular] + 0.00010288 prot_P03915 [extracellular] + 0.00010288 prot_P03923 [extracellular] + 0.00010288 prot_P17568 [extracellular] + 0.00010288 prot_P19404 [extracellular] + 0.00010288 prot_P28331 [extracellular] + 0.00010288 prot_P49821 [extracellular] + 0.00010288 prot_P51970 [extracellular] + 0.00010288 prot_P56181 [extracellular] + 0.00010288 prot_P56556 [extracellular] + 0.00010288 prot_Q16718 [extracellular] + 0.00010288 prot_Q16795 [extracellular] + 0.00010288 prot_Q86Y39 [extracellular] + 0.00010288 prot_Q9NX14 [extracellular] + 0.00010288 prot_Q9P0J0 [extracellular] + 0.00010288 prot_Q9UI09 [extracellular] + 0.00010288 prot_Q9Y6M9 [extracellular] => NAD+ [mitochondria] + ubiquinol [mitochondria] + 4 H+ [inner mitochondria] | several | - | NDUFAB1 and NDUFS1 and NDUFB4 and NDUFB2 and NDUFB7 and NDUFC1 and NDUFS8 and NDUFS7 and NDUFB3 and NDUFA8 and NDUFA1 and NDUFA5 and NDUFA10 and NDUFA2 and NDUFB5 and NDUFA9 and NDUFB10 and NDUFS6 and NDUFB11 and NDUFB9 and NDUFC2 and NDUFS2 and NDUFV3 and NDUFS4 and NDUFB6 and NDUFB8 and NDUFV1 and NDUFS5 and NDUFA3 and NDUFA11 and NDUFV2 and NDUFB1 and NDUFA12 and NDUFA6 and NDUFA13 and COXFA4 and MT-ND6 and MT-ND2 and MT-ND5 and MT-ND3 and MT-ND4 and MT-ND1 and MT-ND4L and NDUFS3 | -
(reversible) (arm) | FAD + ubiquinol => pmet_HMR_6911_REV | mitochondria | - | ETFB or ETFA or SDHC or ETFDH | -
(reversible) (No1) | 3.4125e-06 prot_P38117 [extracellular] + pmet_HMR_6911_REV [mitochondria] => FADH2 [mitochondria] + ubiquinone [mitochondria] | several | - | ETFB | -
(reversible) (No2) | 3.4125e-06 prot_P13804 [extracellular] + pmet_HMR_6911_REV [mitochondria] => FADH2 [mitochondria] + ubiquinone [mitochondria] | several | - | ETFA | -
(reversible) (No3) | 3.4125e-06 prot_Q99643 [extracellular] + pmet_HMR_6911_REV [mitochondria] => FADH2 [mitochondria] + ubiquinone [mitochondria] | several | - | SDHC | -
(reversible) (No4) | 3.4125e-06 prot_Q16134 [extracellular] + pmet_HMR_6911_REV [mitochondria] => FADH2 [mitochondria] + ubiquinone [mitochondria] | several | - | ETFDH | -
(No1) | 2 ferricytochrome C [mitochondria] + 2 H+ [mitochondria] + ubiquinol [mitochondria] + 1.9841e-06 prot_O14949 [extracellular] + 1.9841e-06 prot_O14957 [extracellular] + 1.9841e-06 prot_P00156 [extracellular] + 1.9841e-06 prot_P07919 [extracellular] + 1.9841e-06 prot_P08574 [extracellular] + 1.9841e-06 prot_P14927 [extracellular] + 1.9841e-06 prot_P22695 [extracellular] + 1.9841e-06 prot_P31930 [extracellular] + 1.9841e-06 prot_P47985 [extracellular] + 1.9841e-06 prot_Q9UDW1 [extracellular] => 2 ferrocytochrome C [mitochondria] + ubiquinone [mitochondria] + 4 H+ [inner mitochondria] | several | - | UQCRC1 and UQCR11 and UQCRC2 and UQCRB and UQCRQ and UQCRFS1 and UQCRH and CYC1 and UQCR10 and MT-CYB | -
CYOOm3i (No1) | 4 ferrocytochrome C [mitochondria] + 7.92 H+ [mitochondria] + O2 [mitochondria] + 9.2593e-05 prot_P00395 [extracellular] + 9.2593e-05 prot_P00403 [extracellular] + 9.2593e-05 prot_P00414 [extracellular] + 9.2593e-05 prot_P09669 [extracellular] + 9.2593e-05 prot_P10176 [extracellular] + 9.2593e-05 prot_P10606 [extracellular] + 9.2593e-05 prot_P12074 [extracellular] + 9.2593e-05 prot_P13073 [extracellular] + 9.2593e-05 prot_P14854 [extracellular] + 9.2593e-05 prot_P15954 [extracellular] + 9.2593e-05 prot_P20674 [extracellular] + 9.2593e-05 prot_P24310 [extracellular] + 9.2593e-05 prot_P24311 [extracellular] + 9.2593e-05 prot_Q02221 [extracellular] + 9.2593e-05 prot_Q6YFQ2 [extracellular] + 9.2593e-05 prot_Q7Z4L0 [extracellular] + 9.2593e-05 prot_Q8TF08 [extracellular] + 9.2593e-05 prot_Q96KJ9 [extracellular] => 4 ferricytochrome C [mitochondria] + 1.96 H2O [mitochondria] + 0.02 O2- [mitochondria] + 4 H+ [inner mitochondria] | several | - | COX6A1 and COX6B1 and COX7C and COX4I2 and COX4I1 and COX7B and COX5B and COX6A2 and COX6B2 and COX7A1 and COX6C and COX7B2 and COX8A and COX5A and COX8C and MT-CO2 and MT-CO1 and MT-CO3 | -

Genes: LHPP, PPA2, PRUNE1, PPA1, ETFB, ETFA, SDHC, ETFDH, ATP5F1D, ATP5F1B, ATP5PB, ATP5F1E, ATP5MC2, ATP5F1A, ATP5MC3, ATP5PF, ATP5MJ, ATP5MC1, ATP5F1C, ATP5MG, ATP5PD, ATP5ME, ATP5MK, MT-ATP6, MT-ATP8, ATP5MF, ATP5PO, UQCRC1, UQCR11, UQCRC2, UQCRB, UQCRQ, UQCRFS1, UQCRH, CYC1, UQCR10, MT-CYB, NDUFAB1, NDUFS1, NDUFB4, NDUFB2, NDUFB7, NDUFC1, NDUFS8, NDUFS7, NDUFB3, NDUFA8, NDUFA1, NDUFA5, NDUFA10, NDUFA2, NDUFB5, NDUFA9, NDUFB10, NDUFS6, NDUFB11, NDUFB9, NDUFC2, NDUFS2, NDUFV3, NDUFS4, NDUFB6, NDUFB8, NDUFV1, NDUFS5, NDUFA3, NDUFA11, NDUFV2, NDUFB1, NDUFA12, NDUFA6, NDUFA13, COXFA4, MT-ND6, MT-ND2, MT-ND5, MT-ND3, MT-ND4, MT-ND1, MT-ND4L, NDUFS3, COX6A1, COX6B1, COX7C, COX4I2, COX4I1, COX7B, COX5B, COX6A2, COX6B2, COX7A1, COX6C, COX7B2, COX8A, COX5A, COX8C, MT-CO2, MT-CO1, MT-CO3

Subsystem: Oxidative phosphorylation